One subsystem of 2702.149 (emmamglass/bacterialvaginosis_interactions), a genome-scale metabolic model of Gardnerella vaginalis: 14 reactions and 9 genes.
The model file names no subsystems; reactions are grouped by the subsystem or pathway that their identifiers have in BiGG, VMH, KEGG or MetaCyc, so a group may be only a fragment of its pathway.
The model names genes by KEGG entries, such as lpil:LIP_0154. These are probably homologs, not this organism's own genes.

1. 5-Formyltetrahydrofolate Cyclo-Ligase, EC 6.3.3.2
   5-Formyltetrahydrofolate + ATP -> ADP + Phosphate + 5-10-Methenyltetrahydrofolate  (cytosol)
   Genes: lpil:LIP_0154

2. Methenyltetrahydrofolate Cyclohydrolase, EC 3.5.4.9
   10-Formyltetrahydrofolate + H+ <-> H2O + 5-10-Methenyltetrahydrofolate  (cytosol)
   Genes: gvg:HMPREF0421_20985

3. Methylenetetrahydrofolate Dehydrogenase (Nadp+), EC 1.5.1.5
   NADPH + 5-10-Methenyltetrahydrofolate <-> 5-10-Methylenetetrahydrofolate + NADP  (cytosol)
   Genes: gvg:HMPREF0421_20985

4. 5-Methyltetrahydrofolate:Nad+ Oxidoreductase, EC 1.5.1.20
   NADH + H+ + 5-10-Methylenetetrahydrofolate <-> NAD + 5-Methyltetrahydrofolate  (cytosol)
   Genes: gvh:HMPREF9231_0818

5. 5,10-methylenetetrahydrofolate reductase (FADH)-(NADP), EC 1.5.1.20
   NADPH + H+ + 5-10-Methylenetetrahydrofolate <-> NADP + 5-Methyltetrahydrofolate  (cytosol)
   Genes: gvh:HMPREF9231_0818

6. N2-Formyl-N1-(5-phospho-D-ribosyl)glycinamide formyltransferase, EC 2.1.2.2
   N-Formyl-GAR + 2 H+ + Tetrahydrofolate <-> GAR + H2O + 5-10-Methenyltetrahydrofolate  (cytosol)
   Genes: gvh:HMPREF9231_0696

7. 5,6,7,8-Tetrahydrofolate:Nadp+ Oxidoreductase, EC 1.5.1.3
   Folate + 2 NADPH + 2 H+ <-> 2 NADP + Tetrahydrofolate  (cytosol)
   Genes: gvg:HMPREF0421_20548

8. 5,6,7,8-tetrahydrofolate:NADP+ oxidoreductase, EC 1.5.1.3
   NADP + Tetrahydrofolate <-> NADPH + H+ + Dihydrofolate  (cytosol)
   Genes: gvg:HMPREF0421_20548

9. Dihydrofolate:NAD+ oxidoreductase, EC 1.5.1.3
   Dihydrofolate + NAD <-> NADH + H+ + Folate  (cytosol)
   Genes: gvg:HMPREF0421_20548

10. 5,6,7,8-Tetrahydrofolate:NAD+ oxidoreductase, EC 1.5.1.3
   2 NAD + Tetrahydrofolate <-> 2 NADH + 2 H+ + Folate  (cytosol)
   Genes: gvg:HMPREF0421_20548

11. Dihydrofolate:NADP+ oxidoreductase, EC 1.5.1.3
   NADP + Dihydrofolate <-> NADPH + H+ + Folate  (cytosol)
   Genes: gvg:HMPREF0421_20548

12. 5,6,7,8-Tetrahydrofolate:NAD+ oxidoreductase, EC 1.5.1.3
   NADH + H+ + Dihydrofolate <-> NAD + Tetrahydrofolate  (cytosol)
   Genes: gvg:HMPREF0421_20548

13. 10-Formyltetrahydrofolate:L-methionyl-tRNA N-formyltransferase, EC 2.1.2.9
   L-Methionyl-tRNA + 10-Formyltetrahydrofolate <-> N-Formylmethionyl-tRNA + H+ + Tetrahydrofolate  (cytosol)
   Genes: tmr:Tmar_0918 or gvh:HMPREF9231_0777 or thep:DYI95_004580

14. Formate--Tetrahydrofolate Ligase, EC 6.3.4.3
   Formate + ATP + Tetrahydrofolate <-> ADP + Phosphate + 10-Formyltetrahydrofolate  (cytosol)
   Genes: gvg:HMPREF0421_20275

Genes: gvg:HMPREF0421_20985, gvg:HMPREF0421_20548, tmr:Tmar_0918, gvh:HMPREF9231_0777, thep:DYI95_004580, gvg:HMPREF0421_20275, gvh:HMPREF9231_0696, lpil:LIP_0154, gvh:HMPREF9231_0818

Subsystem: One carbon pool by folate